One subsystem of AGORA2 Cutibacterium acnes HL103PA1, a genome-scale metabolic model of Cutibacterium acnes HL103PA1, version 2.01: 463 reactions and 121 genes (part 2 of 3).

155. transport of D-Glucuronate cerivastatin-M23-glucuronide
   cerivastatin-M23-glucuronide [extracellular space] -> cerivastatin-M23-glucuronide [cytosol]
   Genes: 765061.3.356_58.peg

156. L-cysteine reversible transport via proton symport
   L-cysteine [extracellular space] + H+ [extracellular space] <-> L-cysteine [cytosol] + H+ [cytosol]

157. transport of D-Glucuronate Deaminated Amiodarone Glucuronide (M14)
   Deaminated Amiodarone Glucuronide (M14) [extracellular space] -> Deaminated Amiodarone Glucuronide (M14) [cytosol]
   Genes: 765061.3.356_58.peg

158. beta-glucuronidase reaction product export Deaminated Amiodarone (M5)
   Deaminated Amiodarone (M5) [cytosol] -> Deaminated Amiodarone (M5) [extracellular space]

159. D-Alanine Transport via Proton Symport
   D-alanine [extracellular space] + H+ [extracellular space] <-> D-alanine [cytosol] + H+ [cytosol]
   Genes: (HMPREF9341_RS09380 or HMPREF9341_RS09375 or HMPREF9341_RS05465 or HMPREF9341_RS00025) or HMPREF9341_RS00605 or (unknown gene and (HMPREF9341_RS09375 or HMPREF9341_RS09380 or HMPREF9341_RS05465 or HMPREF9341_RS00025))

160. transport of D-Glucuronate Diclofenac Acyl Glucuronide
   Diclofenac Acyl Glucuronide [extracellular space] -> Diclofenac Acyl Glucuronide [cytosol]
   Genes: 765061.3.356_58.peg

161. beta-glucuronidase reaction product export Diclofenac
   Diclofenac [cytosol] -> Diclofenac [extracellular space]

162. transport of D-Glucuronate Di-N-Desethylamiodarone Glucuronide Conjugate (DDEA_Glc)
   Di-N-Desethylamiodarone Glucuronide Conjugate (DDEA_Glc) [extracellular space] -> Di-N-Desethylamiodarone Glucuronide Conjugate (DDEA_Glc) [cytosol]
   Genes: 765061.3.356_58.peg

163. beta-glucuronidase reaction product export Di-N-Desethylamiodarone (DDEA)
   Di-N-Desethylamiodarone (DDEA) [cytosol] -> Di-N-Desethylamiodarone (DDEA) [extracellular space]

164. transport of D-Glucuronate Desmethylastemozole Glucuronide
   Desmethylastemozole Glucuronide [extracellular space] -> Desmethylastemozole Glucuronide [cytosol]
   Genes: 765061.3.356_58.peg

165. beta-glucuronidase reaction product export Desmethylastemizole
   Desmethylastemizole [cytosol] -> Desmethylastemizole [extracellular space]

166. Gemcitabine (2,2-difluorodeoxycytidine) Purine nucleoside ABC transporter
   ATP [cytosol] + Gemcitabine [extracellular space] + H2O [cytosol] -> ADP [cytosol] + Gemcitabine [cytosol] + H+ [cytosol] + phosphate [cytosol]

167. 2,2-Difluorodeoxyuridine export
   2,2-Difluorodeoxyuridine [cytosol] -> 2,2-Difluorodeoxyuridine [extracellular space]

168. transport of D-Glucuronate Digoxin 16-Glucuronide
   Digoxin 16-Glucuronide [extracellular space] -> Digoxin 16-Glucuronide [cytosol]
   Genes: 765061.3.356_58.peg

169. beta-glucuronidase reaction product export Digoxin
   Digoxin [cytosol] -> Digoxin [extracellular space]

170. transport of D-Glucuronate Deleobuvir Glucuronide
   Deleobuvir Glucuronide [extracellular space] -> Deleobuvir Glucuronide [cytosol]
   Genes: 765061.3.356_58.peg

171. beta-glucuronidase reaction product export Deleobuvir
   Deleobuvir [cytosol] -> Deleobuvir [extracellular space]

172. beta-glucuronidase reaction product export 5-O-Desmethyl Donepezil
   5-O-Desmethyl Donepezil [cytosol] -> 5-O-Desmethyl Donepezil [extracellular space]

173. beta-glucuronidase reaction product export 6-O-Desmethyldonepezil
   6-O-Desmethyldonepezil [cytosol] -> 6-O-Desmethyldonepezil [extracellular space]

174. transport of D-Glucuronate Donepezil Metabolite M11
   Donepezil Metabolite M11 [extracellular space] -> Donepezil Metabolite M11 [cytosol]
   Genes: 765061.3.356_58.peg

175. transport of D-Glucuronate Donepezil Metabolite M12
   Donepezil Metabolite M12 [extracellular space] -> Donepezil Metabolite M12 [cytosol]
   Genes: 765061.3.356_58.peg

176. transport of D-Glucuronate Donepezil Metabolite M13
   Donepezil Metabolite M13 [extracellular space] -> Donepezil Metabolite M13 [cytosol]
   Genes: 765061.3.356_58.peg

177. transport of D-Glucuronate Donepezil Metabolite M14
   Donepezil Metabolite M14 [extracellular space] -> Donepezil Metabolite M14 [cytosol]
   Genes: 765061.3.356_58.peg

178. beta-glucuronidase reaction product export Donepezil Metabolite M9
   Donepezil Metabolite M9 [cytosol] -> Donepezil Metabolite M9 [extracellular space]

179. transport of D-Glucuronate Etravarine Dihydroxylated Glucuronide
   Etravarine Dihydroxylated Glucuronide [extracellular space] -> Etravarine Dihydroxylated Glucuronide [cytosol]
   Genes: 765061.3.356_58.peg

180. beta-glucuronidase reaction product export Etravarine Dihydroxylated (M4  M5  M6)
   Etravarine Dihydroxylated (M4, M5, M6) [cytosol] -> Etravarine Dihydroxylated (M4, M5, M6) [extracellular space]

181. transport of D-Glucuronate Dihydroxyvoriconazole Glucuronide
   Dihydroxyvoriconazole Glucuronide [extracellular space] -> Dihydroxyvoriconazole Glucuronide [cytosol]
   Genes: 765061.3.356_58.peg

182. beta-glucuronidase reaction product export Dihydroxyvoriconazole
   Dihydroxyvoriconazole [cytosol] -> Dihydroxyvoriconazole [extracellular space]

183. Deoxyribose transport via ABC system
   ATP [cytosol] + 2-deoxy-D-ribose [extracellular space] + H2O [cytosol] -> ADP [cytosol] + 2-deoxy-D-ribose [cytosol] + H+ [cytosol] + phosphate [cytosol]
   Genes: HMPREF9341_RS08950 and HMPREF9341_RS08965 and HMPREF9341_RS08960 and HMPREF9341_RS08970

184. d_Serine transport via proton symport
   H+ [extracellular space] + D-serine [extracellular space] <-> H+ [cytosol] + D-serine [cytosol]
   Genes: HMPREF9341_RS00025 or HMPREF9341_RS05465 or HMPREF9341_RS09380 or HMPREF9341_RS09375

185. transport of D-Glucuronate Dextrorphan O-Glucuronide
   Dextrorphan O-Glucuronide [extracellular space] -> Dextrorphan O-Glucuronide [cytosol]
   Genes: 765061.3.356_58.peg

186. beta-glucuronidase reaction product export Dextrorphan
   Dextrorphan [cytosol] -> Dextrorphan [extracellular space]

187. transport of D-Glucuronate Efavirenz Glucuronide
   Efavirenz Glucuronide [extracellular space] -> Efavirenz Glucuronide [cytosol]
   Genes: 765061.3.356_58.peg

188. beta-glucuronidase reaction product export Efavirenz
   Efavirenz [cytosol] -> Efavirenz [extracellular space]

189. transport of D-Glucuronate Eltrombopag Glucuronide (M2)
   Eltrombopag Glucuronide (M2) [extracellular space] -> Eltrombopag Glucuronide (M2) [cytosol]
   Genes: 765061.3.356_58.peg

190. transport of D-Glucuronate Eltrombopag M3 (Glucuronide Conjugate)
   Eltrombopag M3 (Glucuronide Conjugate) [extracellular space] -> Eltrombopag M3 (Glucuronide Conjugate) [cytosol]
   Genes: 765061.3.356_58.peg

191. transport of D-Glucuronate Eltrombopag M4 (Glucuronide Conjugate)
   Eltrombopag M4 (Glucuronide Conjugate) [extracellular space] -> Eltrombopag M4 (Glucuronide Conjugate) [cytosol]
   Genes: 765061.3.356_58.peg

192. beta-glucuronidase reaction product export Eltrombopag
   Eltrombopag [cytosol] -> Eltrombopag [extracellular space]

193. beta-glucuronidase reaction product export estradiol
   Estradiol c [cytosol] -> Estradiol c [extracellular space]

194. Transport of estradiol-17-glucuronide
   17beta-estradiol 3-glucosiduronic acid [extracellular space] -> 17beta-estradiol 3-glucosiduronic acid [cytosol]
   Genes: 765061.3.356_58.peg

195. beta-glucuronidase reaction product export estriol
   Estriol c [cytosol] -> Estriol c [extracellular space]

196. beta-glucuronidase reaction product export estrone
   Estrone cytosol [cytosol] -> Estrone cytosol [extracellular space]

197. Transport of Estrone-3-glucuronide
   estrone 3-glucosiduronic acid [extracellular space] -> estrone 3-glucosiduronic acid [cytosol]
   Genes: 765061.3.356_58.peg

198. transport of D-Glucuronate Ezetimibe Glucuronide
   Ezetimibe Glucuronide [extracellular space] -> Ezetimibe Glucuronide [cytosol]
   Genes: 765061.3.356_58.peg

199. beta-glucuronidase reaction product export Ezetimibe
   Ezetimibe [cytosol] -> Ezetimibe [extracellular space]

200. iron (II) transport via ABC system
   ATP [cytosol] + Fe2+ [extracellular space] + H2O [cytosol] -> ADP [cytosol] + Fe2+ [cytosol] + H+ [cytosol] + phosphate [cytosol]
   Genes: HMPREF9341_RS00170

201. iron (III) transport via ABC system, EC 3.6.3.30
   ATP [cytosol] + Fe3+ [extracellular space] + H2O [cytosol] -> ADP [cytosol] + Fe3+ [cytosol] + H+ [cytosol] + phosphate [cytosol]

202. iron (III) dicitrate transport via ABC system
   ATP [cytosol] + 2 Citrate [extracellular space] + Fe3+ [extracellular space] + H2O [cytosol] -> ADP [cytosol] + 2 Citrate [cytosol] + Fe3+ [cytosol] + H+ [cytosol] + phosphate [cytosol]
   Genes: HMPREF9341_RS02065 or HMPREF9341_RS00650

203. formate transport via diffusion
   Formate [extracellular space] <-> Formate [cytosol]

204. D-fructose transport via PEP:Pyr PTS
   D-Fructose [extracellular space] + Phosphoenolpyruvate [cytosol] -> D-Fructose 1-phosphate [cytosol] + Pyruvate [cytosol]
   Genes: HMPREF9341_RS08340 and HMPREF9341_RS07385 and unknown gene and (HMPREF9341_RS08340 or HMPREF9341_RS09595) and HMPREF9341_RS08340

205. transport of D-Glucuronate fluvstatin-glucuronide
   fluvstatin-glucuronide [extracellular space] -> fluvstatin-glucuronide [cytosol]
   Genes: 765061.3.356_58.peg

206. transport of D-Glucuronate des-isopropyl-dihydro-fluvastatin-tetranor-glucuronide
   des-isopropyl-dihydro-fluvastatin-tetranor-glucuronide [extracellular space] -> des-isopropyl-dihydro-fluvastatin-tetranor-glucuronide [cytosol]
   Genes: 765061.3.356_58.peg

207. beta-glucuronidase reaction product export des-isopropyl-dihydro-fluvastatin-tetranor
   des-isopropyl-dihydro-fluvastatin-tetranor [cytosol] -> des-isopropyl-dihydro-fluvastatin-tetranor [extracellular space]

208. beta-glucuronidase reaction product export fluvastatin
   fluvastatin [cytosol] -> fluvastatin [extracellular space]

209. Galactitol transport via PEP:Pyr PTS
   galactitol [extracellular space] + Phosphoenolpyruvate [cytosol] -> Galactitol 1-phosphate [cytosol] + Pyruvate [cytosol]
   Genes: HMPREF9341_RS07385 and unknown gene and HMPREF9341_RS08920 and (HMPREF9341_RS07310 or HMPREF9341_RS07360) and (HMPREF9341_RS08925 or HMPREF9341_RS07315)

210. D-galactose transport via ABC system, EC 3.6.3.17
   ATP [cytosol] + D-Galactose [extracellular space] + H2O [cytosol] -> ADP [cytosol] + D-Galactose [cytosol] + H+ [cytosol] + phosphate [cytosol]

211. Galactose Transport (Uniport)
   D-Galactose [extracellular space] <-> D-Galactose [cytosol]

212. D-Galactose Transport via Proton Symport
   D-Galactose [extracellular space] + 2 H+ [extracellular space] -> D-Galactose [cytosol] + 2 H+ [cytosol]
   Genes: HMPREF9341_RS04530

213. D-glucosamine transport via PEP:Pyr PTS
   D-Glucosamine [extracellular space] + Phosphoenolpyruvate [cytosol] -> D-Glucosamine 6-phosphate [cytosol] + Pyruvate [cytosol]
   Genes: HMPREF9341_RS07385 and unknown gene

214. Glycoaldehydye reversible transport
   glycolaldehyde [extracellular space] <-> glycolaldehyde [cytosol]

215. transport of D-Glucuronate glucuronide-conjugate of 3-methoxy-acetaminophen
   glucuronide-conjugate of 3-methoxy-acetaminophen [extracellular space] -> glucuronide-conjugate of 3-methoxy-acetaminophen [cytosol]
   Genes: 765061.3.356_58.peg

216. glucuronate transport in via proton symport
   D-glucuronate [extracellular space] + H+ [extracellular space] <-> D-glucuronate [cytosol] + H+ [cytosol]

217. D-glucose transport via PEP:Pyr PTS
   D-glucose [extracellular space] + Phosphoenolpyruvate [cytosol] -> D-Glucose 6-phosphate [cytosol] + Pyruvate [cytosol]
   Genes: (unknown gene and HMPREF9341_RS07655 and unknown gene) or (HMPREF9341_RS07385 and unknown gene and HMPREF9341_RS07655 and unknown genes

218. D-glucose transport in via proton symport
   D-glucose [extracellular space] + H+ [extracellular space] -> D-glucose [cytosol] + H+ [cytosol]
   Genes: HMPREF9341_RS04530

219. transport of D-Glucuronate Galantamine Glucuronide
   Galantamine Glucuronide [extracellular space] -> Galantamine Glucuronide [cytosol]
   Genes: 765061.3.356_58.peg

220. beta-glucuronidase reaction product export Galantamine
   Galantamine [cytosol] -> Galantamine [extracellular space]

221. Glycyl-L-asparagine transport via ABC system
   ATP [cytosol] + Glycyl-L-asparagine [extracellular space] + H2O [cytosol] -> ADP [cytosol] + Glycyl-L-asparagine [cytosol] + H+ [cytosol] + phosphate [cytosol]
   Genes: HMPREF9341_RS09980 or HMPREF9341_RS01580 or (HMPREF9341_RS09985 or HMPREF9341_RS04825 or HMPREF9341_RS01585) or HMPREF9341_RS10000

222. Glycyl-L-aspartate transport via ABC system
   ATP [cytosol] + Glycyl-L-aspartate [extracellular space] + H2O [cytosol] -> ADP [cytosol] + Glycyl-L-aspartate [cytosol] + H+ [cytosol] + phosphate [cytosol]
   Genes: HMPREF9341_RS09980 or HMPREF9341_RS01580 or (HMPREF9341_RS04825 or HMPREF9341_RS09985 or HMPREF9341_RS01585) or HMPREF9341_RS10000

223. Glycine betaine transport via ABC system
   ATP [cytosol] + glycine betaine [extracellular space] + H2O [cytosol] -> ADP [cytosol] + glycine betaine [cytosol] + H+ [cytosol] + phosphate [cytosol]
   Genes: (HMPREF9341_RS06065 or HMPREF9341_RS07115) or HMPREF9341_RS07130 or HMPREF9341_RS07125

224. sn-Glycerol 3-phosphate transport via ABC system, EC 3.6.3.20
   ATP [cytosol] + Glycerol 3-phosphate [extracellular space] + H2O [cytosol] -> ADP [cytosol] + Glycerol 3-phosphate [cytosol] + H+ [cytosol] + phosphate [cytosol]
   Genes: HMPREF9341_RS07175

225. Gly-Cys ABC transporter
   ATP [cytosol] + Gly-Cys [extracellular space] + H2O [cytosol] -> ADP [cytosol] + Gly-Cys [cytosol] + H+ [cytosol] + phosphate [cytosol]
   Genes: HMPREF9341_RS09980 or HMPREF9341_RS01580 or (HMPREF9341_RS09985 or HMPREF9341_RS04825 or HMPREF9341_RS01585) or HMPREF9341_RS10000

226. Glycerol Transport via Channel
   Glycerol [cytosol] <-> Glycerol [extracellular space]
   Genes: HMPREF9341_RS09275

227. Glycyl-L-glutamine transport via ABC system
   ATP [cytosol] + Glycyl-L-glutamine [extracellular space] + H2O [cytosol] -> ADP [cytosol] + Glycyl-L-glutamine [cytosol] + H+ [cytosol] + phosphate [cytosol]
   Genes: HMPREF9341_RS09980 or HMPREF9341_RS01580 or (HMPREF9341_RS01585 or HMPREF9341_RS09985 or HMPREF9341_RS04825) or HMPREF9341_RS10000

228. Glycyl-L-glutamate transport via ABC system
   ATP [cytosol] + Glycyl-L-glutamate [extracellular space] + H2O [cytosol] -> ADP [cytosol] + Glycyl-L-glutamate [cytosol] + H+ [cytosol] + phosphate [cytosol]
   Genes: HMPREF9341_RS09980 or HMPREF9341_RS01580 or (HMPREF9341_RS09985 or HMPREF9341_RS04825 or HMPREF9341_RS01585) or HMPREF9341_RS10000

229. Transport of Glycylleucine by the Apical Pept1 Amino Acid Transporters
   Glycylleucine [extracellular space] + H+ [extracellular space] -> Glycylleucine [cytosol] + H+ [cytosol]
   Genes: HMPREF9341_RS09980 or HMPREF9341_RS01580 or (HMPREF9341_RS01585 or HMPREF9341_RS09985 or HMPREF9341_RS04825) or HMPREF9341_RS10000

230. Glycyl-L-methionine transport via ABC system
   ATP [cytosol] + Glycyl-L-methionine [extracellular space] + H2O [cytosol] -> ADP [cytosol] + Glycyl-L-methionine [cytosol] + H+ [cytosol] + phosphate [cytosol]
   Genes: HMPREF9341_RS09980 or HMPREF9341_RS01580 or (HMPREF9341_RS01585 or HMPREF9341_RS04825 or HMPREF9341_RS09985) or HMPREF9341_RS10000

231. Glycyl-L-phenylalanine transport via ABC system
   ATP [cytosol] + Glycylphenylalanine [extracellular space] + H2O [cytosol] -> ADP [cytosol] + Glycylphenylalanine [cytosol] + H+ [cytosol] + phosphate [cytosol]
   Genes: HMPREF9341_RS09980 or HMPREF9341_RS01580 or (HMPREF9341_RS09985 or HMPREF9341_RS04825 or HMPREF9341_RS01585) or HMPREF9341_RS10000

232. Glycyl-L-proline transport via ABC system
   ATP [cytosol] + Glycylproline [extracellular space] + H2O [cytosol] -> ADP [cytosol] + Glycylproline [cytosol] + H+ [cytosol] + phosphate [cytosol]
   Genes: HMPREF9341_RS09980 or HMPREF9341_RS01580 or (HMPREF9341_RS01585 or HMPREF9341_RS04825 or HMPREF9341_RS09985) or HMPREF9341_RS10000

233. Glycyl-L-tyrosine transport via ABC system
   ATP [cytosol] + Glycyl-L-tyrosine [extracellular space] + H2O [cytosol] -> ADP [cytosol] + Glycyl-L-tyrosine [cytosol] + H+ [cytosol] + phosphate [cytosol]
   Genes: HMPREF9341_RS09980 or HMPREF9341_RS01580 or (HMPREF9341_RS01585 or HMPREF9341_RS04825 or HMPREF9341_RS09985) or HMPREF9341_RS10000

234. Glycine Reversible Transport via Proton Symport
   Glycine [extracellular space] + H+ [extracellular space] <-> Glycine [cytosol] + H+ [cytosol]
   Genes: 765061.3.1195_7.peg or 765061.3.2414_7.peg or 765061.3.304_7.peg or 765061.3.305_7.peg

235. transport of D-Glucuronate Gemfibrozil 1-O-Beta-Glucuronide
   Gemfibrozil 1-O-Beta-Glucuronide [extracellular space] -> Gemfibrozil 1-O-Beta-Glucuronide [cytosol]
   Genes: 765061.3.356_58.peg

236. transport of D-Glucuronate M3 Glucuronide
   M3 Glucuronide [extracellular space] -> M3 Glucuronide [cytosol]
   Genes: 765061.3.356_58.peg

237. beta-glucuronidase reaction product export Gemfibrozil M3 (Benzoic Acid Metabolite)
   Gemfibrozil M3 (Benzoic Acid Metabolite) [cytosol] -> Gemfibrozil M3 (Benzoic Acid Metabolite) [extracellular space]

238. transport of D-Glucuronate M2 Glucuronide
   M2 Glucuronide [extracellular space] -> M2 Glucuronide [cytosol]
   Genes: 765061.3.356_58.peg

239. beta-glucuronidase reaction product export Gemfibrozil M2 (Benzyl Alcohol Metabolite)
   Gemfibrozil M2 (Benzyl Alcohol Metabolite) [cytosol] -> Gemfibrozil M2 (Benzyl Alcohol Metabolite) [extracellular space]

240. transport of D-Glucuronate M1 Glucuronide
   M1 Glucuronide [extracellular space] -> M1 Glucuronide [cytosol]
   Genes: 765061.3.356_58.peg

241. beta-glucuronidase reaction product export Gemfibrozil M1 (4-Ring Hydroxylated Metabolite)
   Gemfibrozil M1 (4-Ring Hydroxylated Metabolite) [cytosol] -> Gemfibrozil M1 (4-Ring Hydroxylated Metabolite) [extracellular space]

242. beta-glucuronidase reaction product export Gemfibrozil
   Gemfibrozil [cytosol] -> Gemfibrozil [extracellular space]

243. transport of D-Glucuronate glucuronide-thiomethyl-acetaminophen conjugate
   glucuronide-thiomethyl-acetaminophen conjugate [extracellular space] -> glucuronide-thiomethyl-acetaminophen conjugate [cytosol]
   Genes: 765061.3.356_58.peg

244. H2O Transport via Diffusion
   H2O [extracellular space] <-> H2O [cytosol]

245. Heme transport via ABC system, EC 3.6.3.41
   ATP [cytosol] + H2O [cytosol] + Protoheme [extracellular space] -> ADP [cytosol] + H+ [cytosol] + Protoheme [cytosol] + phosphate [cytosol]

246. Mercury (Hg+2) ABC transporter
   ATP [cytosol] + H2O [cytosol] + Hg2+ [cytosol] -> ADP [cytosol] + H+ [cytosol] + Hg2+ [extracellular space] + phosphate [cytosol]
   Genes: HMPREF9341_RS09555 or HMPREF9341_RS02235

247. Hydroxymethylpyrimidine transport via ABC
   4-Amino-5-hydroxymethyl-2-methylpyrimidine [extracellular space] + ATP [cytosol] + H2O [cytosol] -> 4-Amino-5-hydroxymethyl-2-methylpyrimidine [cytosol] + ADP [cytosol] + H+ [cytosol] + phosphate [cytosol]
   Genes: 765061.3.551_26.peg or 765061.3.552_29_28.peg or 765061.3.552_29_28.peg

248. transport of D-Glucuronate Hesperetin 3 7-Diglucuronide
   Hesperetin 3,7-Diglucuronide [extracellular space] -> Hesperetin 3,7-Diglucuronide [cytosol]
   Genes: 765061.3.356_58.peg

249. transport of D-Glucuronate Hesperetin 3-O-Glucuronide 7-Sulfate
   Hesperetin 3-O-Glucuronide 7-Sulfate [extracellular space] -> Hesperetin 3-O-Glucuronide 7-Sulfate [cytosol]
   Genes: 765061.3.356_58.peg

250. beta-glucuronidase reaction product export Hesperetin 3-O-Sulfate
   Hesperetin 3-O-Sulfate [cytosol] -> Hesperetin 3-O-Sulfate [extracellular space]

251. transport of D-Glucuronate Hesperetin 7-O-Glucuronide 3-Sulfate
   Hesperetin 7-O-Glucuronide 3-Sulfate [extracellular space] -> Hesperetin 7-O-Glucuronide 3-Sulfate [cytosol]
   Genes: 765061.3.356_58.peg

252. beta-glucuronidase reaction product export Hesperetin 7-O-Sulfate
   Hesperetin 7-O-Sulfate [cytosol] -> Hesperetin 7-O-Sulfate [extracellular space]

253. beta-glucuronidase reaction product export Hesperetin
   Hesperetin [cytosol] -> Hesperetin [extracellular space]

254. Hypoxanthine Transport
   Hypoxanthine [extracellular space] <-> Hypoxanthine [cytosol]
   Genes: HMPREF9341_RS06770

255. transport of D-Glucuronate ibuprofen acyl glucuronide
   ibuprofen acyl glucuronide [extracellular space] -> ibuprofen acyl glucuronide [cytosol]
   Genes: 765061.3.356_58.peg

256. beta-glucuronidase reaction product export ibuprofen-S
   ibuprofen-S [cytosol] -> ibuprofen-S [extracellular space]

257. L-isoleucine reversible transport via proton symport
   H+ [extracellular space] + L-isoleucine [extracellular space] <-> H+ [cytosol] + L-isoleucine [cytosol]
   Genes: HMPREF9341_RS10540

258. Transport of L-Isoleucine  via Sodium Symport
   L-isoleucine [extracellular space] + Sodium [extracellular space] -> L-isoleucine [cytosol] + Sodium [cytosol]
   Genes: 765061.3.40_27.peg

259. transport of D-Glucuronate Indomethacin Glucuronide
   Indomethacin Glucuronide [extracellular space] -> Indomethacin Glucuronide [cytosol]
   Genes: 765061.3.356_58.peg

260. beta-glucuronidase reaction product export Indomethacin
   Indomethacin [cytosol] -> Indomethacin [extracellular space]

261. Indole transport via proton symport, reversible
   H+ [extracellular space] + Indole [extracellular space] <-> H+ [cytosol] + Indole [cytosol]

262. Transport of Inositol via Proton Symport, EC 2.6.1.42
   H+ [extracellular space] + myo-inositol [extracellular space] <-> H+ [cytosol] + myo-inositol [cytosol]
   Genes: HMPREF9341_RS0111035 or HMPREF9341_RS12135

263. transport of D-Glucuronate Indanyl Glucuronide M1
   Indanyl Glucuronide M1 [extracellular space] -> Indanyl Glucuronide M1 [cytosol]
   Genes: 765061.3.356_58.peg

264. beta-glucuronidase reaction product export Indinavir
   Indinavir [cytosol] -> Indinavir [extracellular space]

265. transport of D-Glucuronate Isosorbide 5-Mononitrate 2-Beta-D-Glucuronide
   Isosorbide 5-Mononitrate 2-Beta-D-Glucuronide [extracellular space] -> Isosorbide 5-Mononitrate 2-Beta-D-Glucuronide [cytosol]
   Genes: 765061.3.356_58.peg

266. beta-glucuronidase reaction product export Isosorbide 5-Mononitrate
   Isosorbide 5-Mononitrate [cytosol] -> Isosorbide 5-Mononitrate [extracellular space]

267. transport of D-Glucuronate Ketoprofen Glucuronide
   Ketoprofen Glucuronide [extracellular space] -> Ketoprofen Glucuronide [cytosol]
   Genes: 765061.3.356_58.peg

268. beta-glucuronidase reaction product export Ketoprofen (2-(3-Benzoylphenyl)Propionic Acid)
   Ketoprofen (2-(3-Benzoylphenyl)Propionic Acid) [cytosol] -> Ketoprofen (2-(3-Benzoylphenyl)Propionic Acid) [extracellular space]

269. Lactulose transport via proton symport
   H+ [extracellular space] + Lactulose [extracellular space] <-> H+ [cytosol] + Lactulose [cytosol]

270. L-leucine reversible transport via proton symport
   H+ [extracellular space] + L-leucine [extracellular space] <-> H+ [cytosol] + L-leucine [cytosol]
   Genes: HMPREF9341_RS10540

271. Transport of L-Leucine via Sodium Symport
   L-leucine [extracellular space] + Sodium [extracellular space] -> L-leucine [cytosol] + Sodium [cytosol]
   Genes: 765061.3.40_27.peg

272. beta-glucuronidase reaction product export Losartan-E3174/ losartan-M6
   Losartan-E3174/ losartan-M6 [cytosol] -> Losartan-E3174/ losartan-M6 [extracellular space]

273. transport of D-Glucuronate Losartan-N1-glucuronide
   Losartan-N1-glucuronide [extracellular space] -> Losartan-N1-glucuronide [cytosol]
   Genes: 765061.3.356_58.peg

274. transport of D-Glucuronate Losartan-M4 (glucuronide derivative)
   Losartan-M4 (glucuronide derivative) [extracellular space] -> Losartan-M4 (glucuronide derivative) [cytosol]
   Genes: 765061.3.356_58.peg

275. transport of D-Glucuronate Losartan-N2-glucuronide / Losartan-M7
   Losartan-N2-glucuronide / Losartan-M7 [extracellular space] -> Losartan-N2-glucuronide / Losartan-M7 [cytosol]
   Genes: 765061.3.356_58.peg

276. beta-glucuronidase reaction product export Losartan
   Losartan [cytosol] -> Losartan [extracellular space]

277. L-Lactate Reversible Transport via Proton Symport
   H+ [extracellular space] + L-lactate [extracellular space] <-> H+ [cytosol] + L-lactate [cytosol]
   Genes: HMPREF9341_RS08240

278. maltohexaose transport via ABC system
   ATP [cytosol] + H2O [cytosol] + Maltohexaose [extracellular space] -> ADP [cytosol] + H+ [cytosol] + Maltohexaose [cytosol] + phosphate [cytosol]
   Genes: (HMPREF9341_RS00085 or HMPREF9341_RS05725) or (HMPREF9341_RS00090 or HMPREF9341_RS07145 or HMPREF9341_RS05720) or HMPREF9341_RS05730

279. Maltotriose transport via ABC system, EC 3.6.3
   ATP [cytosol] + H2O [cytosol] + maltotriose [extracellular space] -> ADP [cytosol] + H+ [cytosol] + maltotriose [cytosol] + phosphate [cytosol]
   Genes: HMPREF9341_RS05730 and (HMPREF9341_RS05725 or HMPREF9341_RS00085) and (HMPREF9341_RS05720 or HMPREF9341_RS00090 or HMPREF9341_RS07145) and unknown gene

280. maltose transport via ABC system, EC 3.6.3.19
   ATP [cytosol] + H2O [cytosol] + Maltose [extracellular space] -> ADP [cytosol] + H+ [cytosol] + Maltose [cytosol] + phosphate [cytosol]
   Genes: (HMPREF9341_RS05720 or HMPREF9341_RS00090 or HMPREF9341_RS07145) and (HMPREF9341_RS00085 or HMPREF9341_RS05725) and HMPREF9341_RS05730

281. maltose transport via PEP:Pyr PTS
   Maltose [extracellular space] + Phosphoenolpyruvate [cytosol] -> Maltose 6-phosphate [cytosol] + Pyruvate [cytosol]
   Genes: HMPREF9341_RS07385 and unknown genes

282. mannose transport via ABC transporter
   ATP [cytosol] + H2O [cytosol] + D-Mannose [extracellular space] -> ADP [cytosol] + H+ [cytosol] + D-Mannose [cytosol] + phosphate [cytosol]

283. D-mannose transport via PEP:Pyr PTS
   D-Mannose [extracellular space] + Phosphoenolpyruvate [cytosol] -> D-Mannose 6-phosphate [cytosol] + Pyruvate [cytosol]
   Genes: HMPREF9341_RS07385 and HMPREF9341_RS09590 and HMPREF9341_RS09590 and HMPREF9341_RS09590 and unknown gene

284. transport of D-Glucuronate Midazolam-glucuronide
   Midazolam-Glucuronide [extracellular space] -> Midazolam-Glucuronide [cytosol]
   Genes: 765061.3.356_58.peg

285. transport of D-Glucuronate Midazolam Glucuronide
   Midazolam Glucuronide [extracellular space] -> Midazolam Glucuronide [cytosol]
   Genes: 765061.3.356_58.peg

286. beta-glucuronidase reaction product export Midazolam
   Midazolam [cytosol] -> Midazolam [extracellular space]

287. L-methionyl-L-alanine transport via ABC system
   ATP [cytosol] + H2O [cytosol] + L-methionyl-L-alanine [extracellular space] -> ADP [cytosol] + H+ [cytosol] + L-methionyl-L-alanine [cytosol] + phosphate [cytosol]
   Genes: HMPREF9341_RS09980 or HMPREF9341_RS01580 or (HMPREF9341_RS01585 or HMPREF9341_RS09985 or HMPREF9341_RS04825) or HMPREF9341_RS10000

288. D-methionine transport via ABC system
   ATP [cytosol] + H2O [cytosol] + D-Methionine [extracellular space] -> ADP [cytosol] + H+ [cytosol] + D-Methionine [cytosol] + phosphate [cytosol]
   Genes: (WP_002514761.1 or HMPREF9341_RS00540) and unknown gene and HMPREF9341_RS00550

289. L-methionine S-oxide transport via ABC system
   ATP [cytosol] + H2O [cytosol] + L-Methionine Sulfoxide [extracellular space] -> ADP [cytosol] + H+ [cytosol] + L-Methionine Sulfoxide [cytosol] + phosphate [cytosol]
   Genes: HMPREF9341_RS00550 and unknown gene and (WP_002514761.1 or HMPREF9341_RS00540)

290. L-methionine R-oxide transport via ABC system
   ATP [cytosol] + H2O [cytosol] + L-methionine-R-sulfoxide [extracellular space] -> ADP [cytosol] + H+ [cytosol] + L-methionine-R-sulfoxide [cytosol] + phosphate [cytosol]
   Genes: (WP_002514761.1 or HMPREF9341_RS00540) and unknown gene and HMPREF9341_RS00550

291. L-methionine transport via ABC system
   ATP [cytosol] + H2O [cytosol] + L-methionine [extracellular space] -> ADP [cytosol] + H+ [cytosol] + L-methionine [cytosol] + phosphate [cytosol]
   Genes: 765061.3.2293_24.peg

292. transport of D-Glucuronate Misonidazole Glucuronide
   Misonidazole Glucuronide [extracellular space] -> Misonidazole Glucuronide [cytosol]
   Genes: 765061.3.356_58.peg

293. beta-glucuronidase reaction product export Misonidazole
   Misonidazole [cytosol] -> Misonidazole [extracellular space]

294. Menaquinone Secretion/ Uptake (Menaquinone 8)
   Menaquinone 8 [cytosol] <-> Menaquinone 8 [extracellular space]

295. mannitol transport via PEP:Pyr PTS
   D-Mannitol [extracellular space] + Phosphoenolpyruvate [cytosol] -> D-Mannitol 1-phosphate [cytosol] + Pyruvate [cytosol]
   Genes: unknown gene and HMPREF9341_RS07385 and unknown genes

296. manganese transport in via proton symport
   H+ [extracellular space] + Mn2+ [extracellular space] -> H+ [cytosol] + Mn2+ [cytosol]
   Genes: HMPREF9341_RS10520

297. transport of D-Glucuronate Morphine 3-Glucuronide
   Morphine 3-Glucuronide [extracellular space] -> Morphine 3-Glucuronide [cytosol]
   Genes: 765061.3.356_58.peg

298. transport of D-Glucuronate Morphine 6-Glucuronide
   Morphine 6-Glucuronide [extracellular space] -> Morphine 6-Glucuronide [cytosol]
   Genes: 765061.3.356_58.peg

299. beta-glucuronidase reaction product export Morphine
   Morphine [cytosol] -> Morphine [extracellular space]

300. transport of D-Glucuronate Metronidazole Beta-D-Glucuronide
   Metronidazole Beta-D-Glucuronide [extracellular space] -> Metronidazole Beta-D-Glucuronide [cytosol]
   Genes: 765061.3.356_58.peg

301. beta-glucuronidase reaction product export Metronidazole
   Metronidazole [cytosol] -> Metronidazole [extracellular space]

Subsystem: Transport, extracellular